Organism: Escherichia coli K-12 MG1655
Source: ECMDB

Reactions of these enzymes among the pathway's metabolites
1. Dihydroxyacetone phosphate + Hydrogen Ion + NADPH => NADP + Glycerol 3-phosphate; enzyme: Glycerol-3-phosphate dehydrogenase [NAD(P)+] (gpsA)
2. DG(19:1(9Z)/18:1(9Z)/0:0) + Hydrogen Ion + Cytidine triphosphate => Pyrophosphate + CDP-DG(19:1(9Z)/18:1(9Z)); enzyme: Phosphatidate cytidylyltransferase (cdsA)
3. CDP-DG(19:1(9Z)/18:1(9Z)) + Glycerol 3-phosphate => Hydrogen Ion + Cytidine monophosphate + PGP(18:1(9Z)/18:1(9Z)); enzyme: CDP-diacylglycerol--glycerol-3-phosphate 3-phosphatidyltransferase (pgsA)
4. CDP-DG(19:1(9Z)/18:1(9Z)) + Glycerol 3-phosphate => PGP(16:0/16:0) + Cytidine monophosphate + Hydrogen Ion; enzyme: CDP-diacylglycerol--glycerol-3-phosphate 3-phosphatidyltransferase (pgsA)
5. PGP(16:0/16:0) + Water => PG(15:0/16:1) + Phosphate; enzyme: Phosphatidylglycerophosphatase A (pgpA), Phosphatidylglycerophosphatase B (pgpB)

Proteins
1-acyl-sn-glycerol-3-phosphate acyltransferase (plsC, b3018, P26647); Acyl carrier protein (acpP, b1094, P0A6A8); CDP-diacylglycerol--glycerol-3-phosphate 3-phosphatidyltransferase (pgsA, b1912, P0ABF8); CDP-diacylglycerol--serine O-phosphatidyltransferase (pssA, b2585, P23830); Cardiolipin synthase C (clsC, b1046, P75919); Glycerol-3-phosphate acyltransferase (plsB, b4041, P0A7A7); Glycerol-3-phosphate dehydrogenase [NAD(P)+] (gpsA, b3608, P0A6S7); Phosphatidate cytidylyltransferase (cdsA, b0175, P0ABG1); Phosphatidylglycerophosphatase A (pgpA, b0418, P18200); Phosphatidylglycerophosphatase B (pgpB, b1278, P0A924)

Metabolites
CDP-DG(19:1(9Z)/18:1(9Z)); CL(15:0cyclo/16:1(9Z)/19:0cycv8c/19:0cycv8c); Carbon dioxide; Coenzyme A; Cytidine monophosphate; Cytidine triphosphate; DG(19:1(9Z)/18:1(9Z)/0:0); Dihydroxyacetone phosphate; Ethanolamine; Glycerol 3-phosphate; Hydrogen ion; L-Serine; LPA(18:1(9Z)/0:0); NADP; NADPH; Octadecenoyl-CoA (N-C18:1CoA); PE(19:iso/19:iso); PG(15:0/16:1); PGP(16:0/16:0); PGP(18:1(9Z)/18:1(9Z)); PS(19:iso/18:1(9Z)); PS(19:iso/19:iso); Phosphate; Pyrophosphate; Stearoyl-CoA; Water

Pathway: phospholipid biosynthesis CL(15:0cyclo/16:1(9Z)/19:0cycv8c/19:0cycv8c) (PW001141)